# Phosphatidylethanolamine Biosynthesis PE(18:2(9Z,12Z)/18:2(9Z,12Z)) (SMP0015295, PW016167)

Organism: Homo sapiens
Category: Metabolite Pathway / Metabolic

## Description
Phosphatidylethanolamines (PE) are a class of phospholipids that incorporate a phosphoric acid headgroup into a diacylglycerol backbone. They are the second most abundant phospholipid in eukaryotic cell membranes, and contrary to phosphatidylcholine, it is concentrated with phosphatidylserine in the cell membrane's inner leaflet. In Homo sapiens, there exist two phosphatidylethanolamine biosynthesis pathways. In the visualization, all enzymes that are dark green in colour are membrane-localized. The first pathway synthesizes phosphatidylethanolamine from ethanolamine via the Kennedy pathway. First, the cytosol-localized enzyme choline/ethanolamine kinase catalyzes the conversion of choline into phosphocholine. Second, choline-phosphate cytidylyltransferase, localized to the endoplasmic reticulum membrane, catalyzes the conversion of phosphocholine to CDP-choline. Last, choline/ethanolaminephosphotransferase catalyzes phosphatidylcholine biosynthesis from CDP-choline. It requires either magnesium or manganese ions as cofactors. Phosphatidylethanolamine is also synthesized from phosphatidylserine at the mitochondrial inner membrane by phosphatidylserine decarboxylase. Phosphatidylserine, itself, is synthesized using a base-exchange reaction with phosphatidylcholine. This reaction is catalyzed by phosphatidylserine synthase which is located in the endoplasmic reticulum membrane.

## Steps
1. Ethanolamine + Adenosine triphosphate => Adenosine diphosphate + Hydrogen Ion + O-Phosphoethanolamine; catalyst: Choline kinase alpha (CHKA); EC 2.7.1.82
2. Cytidine triphosphate + O-Phosphoethanolamine => CDP-Ethanolamine + Pyrophosphate; catalyst: Ethanolamine-phosphate cytidylyltransferase (PCYT2); EC 2.7.7.14
3. DG(18:2(9Z,12Z)/18:2(9Z,12Z)/0:0) + CDP-Ethanolamine => Cytidine monophosphate + PE(18:2(9Z,12Z)/18:2(9Z,12Z)); catalyst: Choline/ethanolaminephosphotransferase 1 (CEPT1)
4. PC(18:2(9Z,12Z)/18:2(9Z,12Z)) + L-Serine => Choline + PS(18:2(9Z,12Z)/18:2(9Z,12Z)); catalyst: Phosphatidylserine synthase 1 (PTDSS1); EC 2.7.8.-
5. PS(18:2(9Z,12Z)/18:2(9Z,12Z)) => Carbon dioxide + PE(18:2(9Z,12Z)/18:2(9Z,12Z)); catalyst: Phosphatidylserine decarboxylase proenzyme (PISD)

## Linked pathways
Phosphatidylcholine Biosynthesis via PC(18:2(9Z,12Z)/18:2(9Z,12Z))

## Proteins
Phosphatidylserine synthase 1 (PTDSS1, P48651); Phosphatidylserine decarboxylase proenzyme (PISD, Q9UG56); Ethanolamine-phosphate cytidylyltransferase (PCYT2, Q99447); Choline/ethanolaminephosphotransferase 1 (CEPT1, Q9Y6K0); Choline kinase alpha (CHKA, P35790)

## Metabolites
Adenosine diphosphate; Adenosine triphosphate; CDP-Ethanolamine; Carbon dioxide; Choline; Cytidine monophosphate; Cytidine triphosphate; DG(18:2(9Z,12Z)/18:2(9Z,12Z)/0:0); Ethanolamine; Hydrogen Ion; L-Serine; O-Phosphoethanolamine; PC(18:2(9Z,12Z)/18:2(9Z,12Z)); PE(18:2(9Z,12Z)/18:2(9Z,12Z)); PS(18:2(9Z,12Z)/18:2(9Z,12Z)); Pyrophosphate

## References
PMID 22791820, PMID 10893425, PMID 19915674, PMID 1618328, PMID 16554811, PMID 15489334, PMID 9083101, PMID 14702039